Biosynthesis of unsaturated fatty acids in Firmicutes bacterium CAG:65 / [Clostridium] sp. 2789STDY5608883 (metagenomic species pangenome msp_0055)
Subsystem of Gut microbiome atlas model msp_0055, a genome-scale metabolic model of Firmicutes bacterium CAG:65 / [Clostridium] sp. 2789STDY5608883 (metagenomic species pangenome msp_0055). It holds 6 reactions.
The model file names no subsystems; reactions are grouped by the subsystem or pathway that their identifiers have in BiGG, VMH, KEGG or MetaCyc, so a group may be only a fragment of its pathway.

1. rxn07573, EC 1.1.1.-
   NADPH + H+ + 3-Oxostearoyl-CoA → NADP + 3-Hydroxystearoyl-CoA  (cytosol)

2. fatty-acid-CoA thioesterase (octadecanoate), EC 3.1.2.2
   H2O + strcoa → CoA + H+ + ocdca  (cytosol)

3. Oleoyl-CoA hydrolase, EC 3.1.2.2
   H2O + Oleoyl-CoA → CoA + H+ + Oleate  (cytosol)

4. Linoleoyl-CoA hydrolase, EC 3.1.2.2
   H2O + Linoleoyl-CoA → CoA + H+ + Linoleate  (cytosol)

5. rxn11713, EC 3.1.2.2
   H2O + alpha-Linolenoyl-CoA → CoA + H+ + Linolenate  (cytosol)

6. rxn11716, EC 3.1.2.2
   H2O + gamma-Linolenoyl-CoA → CoA + H+ + Gamolenic acid  (cytosol)